Lysine metabolism in Citrobacter freundii ATCC 8090 = MTCC 1658
Subsystem of AGORA 1.03 Citrobacter freundii ATCC 8090 = MTCC 1658, a genome-scale metabolic model of Citrobacter freundii ATCC 8090 = MTCC 1658. It holds 12 reactions and 11 genes.

- L-3-Aminobutyryl-CoA + H+ => crotonoyl-CoA(4-) + Ammonium in the cytosol. 3-aminobutyryl-CoA ammonia-lyase, encoded by g.23271.CDS.3495.
- N2-Acetyl-L-aminoadipyl-delta-phosphate + NADPH => N2-Acetyl-L-aminoadipate semialdehyde + NADP+ + phosphate in the cytosol. Lysine biosynthesis AAA pathway 2/AcetylCoA to Lysine, encoded by g.23271.CDS.1071 or g.23271.CDS.2309.
- L-Aspartate 4-semialdehyde + pyruvate => 2,3-Dihydrodipicolinate + 2 H2O + H+ in the cytosol. dihydrodipicolinate synthase, no gene assigned.
- 2,3-Dihydrodipicolinate + H+ + NADPH => NADP+ + 2,3,4,5-Tetrahydrodipicolinate in the cytosol. dihydrodipicolinate reductase (NADPH) (EC 1.3.1.26), no gene assigned.
- H2O + Succinyl-CoA + 2,3,4,5-Tetrahydrodipicolinate => CoA + N-Succinyl-2-L-amino-6-oxoheptanedioate in the cytosol. tetrahydrodipicolinate succinylase (EC 2.3.1.117), encoded by ((g.23271.CDS.1526)) or ((g.23271.CDS.1526)).
- 2-Oxoglutarate + N-Succinyl-LL-2,6-diaminoheptanedioate <=> L-glutamate(1-) + N-Succinyl-2-L-amino-6-oxoheptanedioate in the cytosol. succinyldiaminopimelate transaminase (EC 2.6.1.17), encoded by g.23271.CDS.1250.
- L-2-Amino-6-oxopimelate => H2O + H+ + 2,3,4,5-Tetrahydrodipicolinate in the cytosol. L-2-Amino-6-oxopimelate conversion to 2,3,4,5-Tetrahydrodipicolinate (spontaneous), encoded by unknown gene.
- H2O + N-Succinyl-LL-2,6-diaminoheptanedioate => LL-2,6-Diaminoheptanedioate + Succinate in the cytosol. succinyl-diaminopimelate desuccinylase (EC 3.5.1.18), encoded by g.23271.CDS.2224.
- LL-2,6-Diaminoheptanedioate <=> meso-2,6-Diaminoheptanedioate in the cytosol. diaminopimelate epimerase (EC 5.1.1.7), encoded by g.23271.CDS.4727.
- meso-2,6-Diaminoheptanedioate + H+ => CO2 + L-lysinium(1+) in the cytosol. diaminopimelate decarboxylase (EC 4.1.1.20), encoded by g.23271.CDS.3429.
- L-lysinium(1+) <=> (3S)-3,6-Diaminohexanoate in the cytosol. Lysine 2,3-aminomutase (EC 5.4.3.2), encoded by g.23271.CDS.2168.
- H+ + L-lysinium(1+) => 1,5-Diaminopentane + CO2 in the cytosol. lysine decarboxylase (EC 4.1.1.18), encoded by g.23271.CDS.1139 or g.23271.CDS.1504.